Model Exported from COBRA Toolbox (hongzhonglu/yeast_GEM_multi_omics_analysis): Terpenoid backbone biosynthesis
Organism: Saccharomyces cerevisiae S288C
21 reactions and 11 genes.

- farnesyl diphosphate + isopentenyl diphosphate => diphosphate + geranylgeranyl diphosphate in the cytoplasm. cis-prenyltransferase step 01, encoded by RER2 [YBR002C] or SRT1 [YMR101C].
- isopentenyl diphosphate + pentaprenyl diphosphate => diphosphate + hexaprenyl diphosphate in the cytoplasm. cis-prenyltransferase step 03, encoded by RER2 [YBR002C] or SRT1 [YMR101C].
- hexaprenyl diphosphate + isopentenyl diphosphate => diphosphate + heptaprenyl diphosphate in the cytoplasm. cis-prenyltransferase step 04, encoded by RER2 [YBR002C] or SRT1 [YMR101C].
- heptaprenyl diphosphate + isopentenyl diphosphate => diphosphate + octaprenyl diphosphate in the cytoplasm. cis-prenyltransferase step 05, encoded by RER2 [YBR002C] or SRT1 [YMR101C].
- isopentenyl diphosphate + octaprenyl diphosphate => diphosphate + nonaprenyl diphosphate in the cytoplasm. cis-prenyltransferase step 06, encoded by RER2 [YBR002C] or SRT1 [YMR101C].
- isopentenyl diphosphate + nonaprenyl diphosphate => decaprenyl diphosphate + diphosphate in the cytoplasm. cis-prenyltransferase step 07, encoded by RER2 [YBR002C] or SRT1 [YMR101C].
- decaprenyl diphosphate + isopentenyl diphosphate => diphosphate + undecaprenyl diphosphate in the cytoplasm. cis-prenyltransferase step 08, encoded by RER2 [YBR002C] or SRT1 [YMR101C].
- isopentenyl diphosphate + undecaprenyl diphosphate => diphosphate + dodecaprenyl diphosphate in the cytoplasm. cis-prenyltransferase step 09, encoded by RER2 [YBR002C] or SRT1 [YMR101C].
- dodecaprenyl diphosphate + isopentenyl diphosphate => diphosphate + tridecaprenyl diphosphate in the cytoplasm. cis-prenyltransferase step 10, encoded by RER2 [YBR002C] or SRT1 [YMR101C].
- isopentenyl diphosphate + tridecaprenyl diphosphate => diphosphate + tetradecaprenyl diphosphate in the cytoplasm. cis-prenyltransferase step 11, encoded by RER2 [YBR002C] or SRT1 [YMR101C].
- isopentenyl diphosphate + tetradecaprenyl diphosphate => diphosphate + pentadecaprenyl diphosphate in the cytoplasm. cis-prenyltransferase step 12, encoded by RER2 [YBR002C] or SRT1 [YMR101C].
- isopentenyl diphosphate + pentadecaprenyl diphosphate => diphosphate + hexadecaprenyl diphosphate in the cytoplasm. cis-prenyltransferase step 13, encoded by RER2 [YBR002C] or SRT1 [YMR101C].
- 3-hydroxy-3-methylglutaryl-CoA + 2 H+ + 2 NADPH => (R)-mevalonate + CoA + 2 NADP(+) in the cytoplasm. hydroxymethylglutaryl CoA reductase, encoded by HMG2 [YLR450W] or HMG1 [YML075C]. alternative MetaNetX ID MNXR100659 (PR #220)
- (R)-mevalonate + CTP => (R)-5-phosphomevalonic acid + CDP + H+ in the cytoplasm. mevalonate kinase (ctp), encoded by ERG12 [YMR208W].
- (R)-5-phosphomevalonic acid + ATP => (R)-5-diphosphomevalonic acid + ADP in the cytoplasm. phosphomevalonate kinase, encoded by ERG8 [YMR220W].
- (R)-5-diphosphomevalonic acid + ATP => ADP + CO2 + isopentenyl diphosphate + phosphate in the cytoplasm. mevalonate pyrophoshate decarboxylase, encoded by MVD1 [YNR043W].
- isopentenyl diphosphate + prenyl diphosphate(3-) => diphosphate + geranyl diphosphate in the cytoplasm. dimethylallyltranstransferase, encoded by ERG20 [YJL167W].
- geranyl diphosphate + isopentenyl diphosphate => farnesyl diphosphate + diphosphate in the cytoplasm. geranyltranstransferase, encoded by ERG20 [YJL167W].
- farnesyl diphosphate + isopentenyl diphosphate => geranylgeranyl diphosphate + diphosphate in the cytoplasm. farnesyltranstransferase, encoded by BTS1 [YPL069C].
- isopentenyl diphosphate <=> prenyl diphosphate(3-) in the cytoplasm. isopentenyl-diphosphate D-isomerase, encoded by IDI1 [YPL117C].
- acetoacetyl-CoA + acetyl-CoA + H2O => 3-hydroxy-3-methylglutaryl-CoA + CoA + H+ in the cytoplasm. hydroxymethylglutaryl CoA synthase, encoded by ERG13 [YML126C].

Genes: RER2, SRT1, ERG20, BTS1, HMG2, HMG1, ERG13, IDI1, ERG12, MVD1, ERG8